Cardiolipin Biosynthesis CL(8:0/8:0/11:0/14:0) (SMP0288319)

Organism: Homo sapiens
Category: Metabolite Pathway / Metabolic

Summary:
Cardiolipin (CL) is an important component of the inner mitochondrial membrane where it constitutes about 20% of the total lipid composition. It is essential for the optimal function of numerous enzymes that are involved in mitochondrial energy metabolism (Wikipedia). Cardiolipin biosynthesis occurs mainly in the mitochondria, but there also exists an alternative synthesis route for CDP-diacylglycerol that takes place in the endoplasmic reticulum. This second route may supplement this pathway. All membrane-localized enzymes are coloured dark green in the image. First, dihydroxyacetone phosphate (or glycerone phosphate) from glycolysis is used by the cytosolic enzyme glycerol-3-phosphate dehydrogenase [NAD(+)] to synthesize sn-glycerol 3-phosphate. Second, the mitochondrial outer membrane enzyme glycerol-3-phosphate acyltransferase esterifies an acyl-group to the sn-1 position of sn-glycerol 3-phosphate to form 1-acyl-sn-glycerol 3-phosphate (lysophosphatidic acid or LPA). Third, the enzyme 1-acyl-sn-glycerol-3-phosphate acyltransferase converts LPA into phosphatidic acid (PA or 1,2-diacyl-sn-glycerol 3-phosphate) by esterifying an acyl-group to the sn-2 position of the glycerol backbone. PA is then transferred to the inner mitochondrial membrane to continue cardiolipin synthesis. Fourth, magnesium-dependent phosphatidate cytidylyltransferase catalyzes the conversion of PA into CDP-diacylglycerol. Fifth, CDP-diacylglycerol--glycerol-3-phosphate 3-phosphatidyltransferase synthesizes phosphatidylglycerophosphate (PGP). Sixth, phosphatidylglycerophosphatase and protein-tyrosine phosphatase dephosphorylates PGP to form phosphatidylglycerol (PG). Last, cardiolipin synthase catalyzes the synthesis of cardiolipin by transferring a phosphatidyl group from a second CDP-diacylglycerol to PG. It requires a divalent metal cation cofactor.

References:
PMID 16678169, PMID 21173190, PMID 22409430, PMID 18238778, PMID 24549054, PMID 7772607, PMID 14702039, PMID 17974005